Porphyrin and chlorophyll metabolism in Helicobacter pylori Puno120
Subsystem of Path2Models BMID000000142716, a genome-scale metabolic model of Helicobacter pylori Puno120. It holds 12 reactions and 13 genes.
The model assigns no subsystems; reactions are grouped by the KEGG pathway of their KEGG reaction, so a group may be only a fragment of its pathway. Arrows are two-way because the pipeline did not curate directions.

- 2 H(+) + heme b <=> Fe(2+) + Protoporphyrin in the intracellular. protoheme ferro-lyase (protoporphyrin-forming) (EC 4.99.1.1), encoded by HPPN120_05005 or HPPN120_05220.
- 4 H(+) + 4 Fe(2+) + dioxygen <=> 4 Fe(3+) + 2 H2O in the intracellular. Fe(II):oxygen oxidoreductase (EC 1.16.3.1), encoded by HPPN120_03450.
- 4 H(+) + uroporphyrinogen III(8-) <=> 4 CO(2) + coproporphyrinogen III(4-) in the intracellular. Uroporphyrinogen-III carboxy-lyase (EC 4.1.1.37), encoded by HPPN120_02990.
- 2 CO(2) + 2 5'-deoxyadenosine + protoporphyrinogen(2-) + 2 L-methionine zwitterion <=> 2 S-adenosyl-L-methionine + coproporphyrinogen III(4-) in the intracellular. coproporphyrinogen-III:S-adenosyl-L-methionine oxidoreductase(decarboxylating) (EC 1.3.99.22), encoded by HPPN120_03380 or HPPN120_05995.
- 2 H(+) + dioxygen + coproporphyrinogen III(4-) <=> 2 CO(2) + 2 H2O + protoporphyrinogen(2-) in the intracellular. Coproporphyrinogen:oxygen oxidoreductase(decarboxylating) (EC 1.3.3.3), encoded by HPPN120_03380 or HPPN120_05995.
- 4 H(+) + uroporphyrinogen I <=> 4 CO(2) + coproporphyrinogen I in the intracellular. Uroporphyrinogen I carboxy-lyase (EC 4.1.1.37), encoded by HPPN120_02990.
- H2O + uroporphyrinogen III(8-) <=> preuroporphyrinogen(8-) in the intracellular. Hydroxymethylbilane hydro-lyase(cyclizing) (EC 4.2.1.75), encoded by HPPN120_05985.
- H2O + 4 porphobilinogen(1-) <=> 4 NH4(+) + preuroporphyrinogen(8-) in the intracellular. porphobilinogen:(4-[2-carboxyethyl]-3-[carboxymethyl]pyrrol-2-yl)methyltransferase (hydrolysing) (EC 2.5.1.61, 4.2.1.24, 4.3.1.8), encoded by HPPN120_01210.
- H(+) + 2 H2O + porphobilinogen(1-) <=> 2 5-aminolevulinate in the intracellular. 5-aminolevulinate hydro-lyase (adding 5-aminolevulinate and cyclizing; porphobilinogen-forming) (EC 4.2.1.24), encoded by HPPN120_00835.
- 5-aminolevulinate <=> (S)-4-amino-5-oxopentanoic acid zwitterion in the intracellular. (S)-4-Amino-5-oxopentanoate 4,5-aminomutase (EC 5.4.3.8), encoded by HPPN120_01555.
- H(+) + NADPH + L-glutamyl-tRNA(Glu) <=> (S)-4-amino-5-oxopentanoic acid zwitterion + NADP(+) + tRNA(Glu) in the intracellular. L-glutamate-semialdehyde: NADP+ oxidoreductase(L-glutamyl-tRNA(Glu)-forming) (EC 1.2.1.70), encoded by HPPN120_01220.
- ATP + L-glutamate + tRNA(Glu) <=> diphosphate(3-) + AMP + L-glutamyl-tRNA(Glu) in the intracellular. L-glutamate:tRNA(Glu) ligase (AMP-forming) (EC 6.1.1.17, 6.1.1.24), encoded by HPPN120_02305 or HPPN120_03500.